Generated by homology with MetaCyc database (JunGeng/Microbiota-D3), a genome-scale metabolic model of Intestinibacter bartlettii DSM 16795: subsystems with one or two reactions (part 4 of 4)

NADH to cytochrome bd oxidase electron transfer I
1. NADH:ubiquinone oxidoreductase (H+-transporting);NADH dehydrogenase;NADH-ubiquinone oxidoreductase;proton-translocating NADH-quinone oxidoreductase, EC 7.1.1.2
   NADH + H+ + UQ ⇌ NAD+ + UQH2  (system)
   Genes: NQ514_RS12600 [WP_034724826.1]

NADH to cytochrome bo oxidase electron transfer I
1. NADH:ubiquinone oxidoreductase (H+-transporting);NADH dehydrogenase;NADH-ubiquinone oxidoreductase;proton-translocating NADH-quinone oxidoreductase, EC 7.1.1.2
   NADH + H+ + UQ ⇌ NAD+ + UQH2  (system)
   Genes: NQ514_RS12600 [WP_034724826.1]

aerobic respiration III (alternative oxidase pathway)
1. NADH:ubiquinone oxidoreductase (H+-transporting);NADH dehydrogenase;NADH-ubiquinone oxidoreductase;proton-translocating NADH-quinone oxidoreductase, EC 7.1.1.2
   NADH + H+ + UQ ⇌ NAD+ + UQH2  (system)
   Genes: NQ514_RS12600 [WP_034724826.1]

pyruvate fermentation to acetate V
1. pyruvate dehydrogenase
   CoA + NAD+ + pyruvate → acetyl-CoA + CO2 + NADH  (system)
   Genes: lpdA [WP_007286363.1]

superpathway of glycolysis, pyruvate dehydrogenase, TCA, and glyoxylate bypass
1. pyruvate dehydrogenase
   CoA + NAD+ + pyruvate → acetyl-CoA + CO2 + NADH  (system)
   Genes: lpdA [WP_007286363.1]

L-glutamate biosynthesis I
1. L-glutamate:NADP+ oxidoreductase (transaminating);glutamate synthase, EC 1.4.1.13
   2-oxoglutarate + L-glutamine + NADPH + H+ → 2 L-glutamate + NADP+  (system)
   Genes: NQ514_RS01375 [WP_007285240.1]

L-glutamine degradation II
1. L-glutamate:NADP+ oxidoreductase (transaminating);glutamate synthase, EC 1.4.1.13
   2-oxoglutarate + L-glutamine + NADPH + H+ → 2 L-glutamate + NADP+  (system)
   Genes: NQ514_RS01375 [WP_007285240.1]

ATP biosynthesis
1. ATP synthase;H+-translocating V-ATPase;ATP hydrolase, EC 7.1.2.2
   ATP + H2O ⇌ ADP + H+ + phosphate  (system)
   Genes: atpA [WP_007287641.1] or atpG [WP_007287642.1] or atpD [WP_007287643.1]

adenosylcobalamin salvage from cobalamin
1. cob(II)alamin reductase
   2 CPD-20904 + Reduced-Flavoproteins → 2 CPD-20905 + Oxidized-Flavoproteins + 2 H+  (system)
   Genes: rsxC [WP_007286598.1]

cobalamin salvage (eukaryotic)
1. cob(II)alamin reductase
   2 CPD-20904 + Reduced-Flavoproteins → 2 CPD-20905 + Oxidized-Flavoproteins + 2 H+  (system)
   Genes: rsxC [WP_007286598.1]

long chain fatty acid ester synthesis (engineered)
1. ethanol dehydrogenase;alcohol dehydrogenase, EC 1.1.5.5
   acetaldehyde + UQH2 → ethanol + UQ  (system)
   Genes: NQ514_RS09355 [WP_007286699.1]

5-methoxy-6-methylbenzimidazolyl adenosylcobamide biosynthesis from adenosylcobinamide-GDP
1. adenosylcobinamide-GDP 5-methoxy-6-methylbenzimidazole ribotide phosphate transferase, EC 2.7.8.26
   adenosylcobinamide-GDP + 5-methoxy-6-methylbenzimidazole ribotide phosphate → Coalpha-[alpha-(5-methoxy-6-methylbenzimidazolyl)]-Cobeta-adenosylcobamide 5'-phosphate + GMP + H+  (system)
   Genes: cobS [WP_007286519.1]

5-hydroxybenzimidazolyl adenosylcobamide biosynthesis from adenosylcobinamide-GDP
1. nicotinate-nucleotide--5-hydroxybenzimidazole phosphoribosyltransferase, EC 2.4.2.21
   5-hydroxybenzimidazole + beta-nicotinate D-ribonucleotide → 5-hydroxybenzimidazole ribotide phosphate + nicotinate + H+  (system)
   Genes: cobT [WP_007286521.1]
   Evidence: PMID 26246619

nickel cofactor biosynthesis
1. pyridinium-3,5-biscarboxylic acid mononucleotide synthase, EC 2.5.1.143
   nicotinate adenine dinucleotide + hydrogencarbonate → AMP + pyridin-1-ium-3,5-dicarboxylate mononucleotide + 2 H+  (system)
   Genes: larB [WP_007285786.1]

NADH to dimethyl sulfoxide electron transfer
1. dimethyl sulfoxide reductase, EC 1.8.5.3
   dimethyl sulfoxide + MQH2 → dimethyl sulfide + Menaquinones + H2O  (system)
   Genes: NQ514_RS02650 [WP_007285762.1]

formate to dimethyl sulfoxide electron transfer
1. dimethyl sulfoxide reductase, EC 1.8.5.3
   dimethyl sulfoxide + MQH2 → dimethyl sulfide + Menaquinones + H2O  (system)
   Genes: NQ514_RS02650 [WP_007285762.1]

hydrogen to dimethyl sulfoxide electron transfer
1. dimethyl sulfoxide reductase, EC 1.8.5.3
   dimethyl sulfoxide + MQH2 → dimethyl sulfide + Menaquinones + H2O  (system)
   Genes: NQ514_RS02650 [WP_007285762.1]

alginate biosynthesis II (bacterial)
1. acetyl donor transporter
   →
   Genes: WP_039905481.1 or WP_039905873.1 or WP_039905967.1

jasmonoyl-L-isoleucine inactivation
1. 12-hydroxyjasmonoyl-L-isoleucine hydrolase, EC 3.5.1.127
   (+)-7-epi-12-hydroxyjasmonoyl-L-isoleucine + H2O → cis-tuberonic acid + L-isoleucine  (system)
   Genes: NQ514_RS03610 [WP_007285531.1] or NQ514_RS03660 [WP_007285541.1] or NQ514_RS02740 [WP_007285743.1] or NQ514_RS05215 [WP_007285960.1] or NQ514_RS12360 [WP_007286213.1] or NQ514_RS05725 [WP_007286604.1] or NQ514_RS11405 [WP_007287500.1] or NQ514_RS10810 [WP_007287898.1]

ectoine degradation
1. N2-acetyl-L-2,4-diaminobutanoate deacetylase, EC 3.5.1.125
   (2S)-2-acetamido-4-aminobutanoate + H2O → acetate + L-2,4-diaminobutanoate  (system)
   Genes: NQ514_RS02965 [WP_007285698.1]

L-isoleucine degradation I
1. 2-keto-3-methyl-valerate dehydrogenase;3-methyl-2-oxopentanoate dehydrogenase, EC 1.2.1.25
   (S)-3-methyl-2-oxopentanoate + CoA + NAD+ ⇌ 2-methylbutanoyl-CoA + CO2 + NADH  (system)
   Genes: lpdA [WP_007286363.1]

indole-3-acetate biosynthesis I
1. tryptophanmdashpyruvate aminotransferase;L-tryptophan:pyruvate aminotransferase, EC 2.6.1.99
   pyruvate + L-tryptophan ⇌ (indol-3-yl)pyruvate + L-alanine  (system)
   Genes: hisC [WP_007286734.1]
   Evidence: PMID 18394996

indolmycin biosynthesis
1. tryptophanmdashpyruvate aminotransferase;L-tryptophan:pyruvate aminotransferase, EC 2.6.1.99
   pyruvate + L-tryptophan ⇌ (indol-3-yl)pyruvate + L-alanine  (system)
   Genes: hisC [WP_007286734.1]
   Evidence: PMID 18394996

teichuronic acid biosynthesis (B. subtilis 168)
1. polyisoprenyl-teichuronic acid--peptidoglycan teichuronic acid transferase
   ditrans,octacis-undecaprenyldiphospho-[(N-acetyl-beta-D-glucosaminyl)-(1,4)-]-N-acetyl-alpha-D-muramoyl-L-alanyl-gamma-D-glutamyl-meso-2,6-diaminopimeloyl-D-alanyl-D-alanine + CPD-19352 + H2O → Bacillus-Teichuronic-Peptidoglycan + di-trans,octa-cis-undecaprenyl phosphate + 2 H+ + di-trans,octa-cis-undecaprenyl diphosphate  (system)
   Genes: NQ514_RS11720 [WP_007287435.1]
2. UDP-N-acetylglucosamine C4-epimerase;UDP-N-acetylgalactosamine 4-epimerase;UDP-N-acetylglucosamine 4-epimerase;UDP-N-acetylglucosamine 4'-epimerase;UDP-N-acetyl-glucosamine 4-epimerase, EC 5.1.3.7
   UDP-N-acetyl-alpha-D-glucosamine ⇌ UDP-N-acetyl-alpha-D-galactosamine  (system)
   Genes: galE [WP_007287440.1]

poly(3-O-beta-D-glucopyranosyl-N-acetylgalactosamine 1-phosphate) wall teichoic acid biosynthesis
1. polyisoprenyl-minor teichoic acid--peptidoglycan teichoic acid transferase
   ditrans,octacis-undecaprenyldiphospho-[(N-acetyl-beta-D-glucosaminyl)-(1,4)-]-N-acetyl-alpha-D-muramoyl-L-alanyl-gamma-D-glutamyl-meso-2,6-diaminopimeloyl-D-alanyl-D-alanine + (Glc-GalNAc-P)n-Gro-P-ManNAc-GlcNAc-PP-undecaprenol + H2O → di-trans,octa-cis-undecaprenyl phosphate + Minor-Teichoic-Bacillus-peptidoglycan + 2 H+ + di-trans,octa-cis-undecaprenyl diphosphate  (system)
   Genes: NQ514_RS11720 [WP_007287435.1]

type IV lipoteichoic acid biosynthesis (S. pneumoniae)
1. Rbo-P-Glc-AATGal-PP-undecaprenol N-acetyl-D-galactosamine transferase
   UDP-N-acetyl-alpha-D-galactosamine + (Rib-ol)-P-Glc-AATGal-PP-undecaprenol → GalNAc-(Rib-ol)-P-Glc-AATGal-PP-undecaprenol + H+ + UDP  (system)
   Genes: NQ514_RS08215 [WP_007286948.1] or NQ514_RS11870 [WP_007287404.1] or NQ514_RS11865 [WP_050750142.1]

5,6-dimethylbenzimidazole biosynthesis I (aerobic)
1. riboflavin kinase, EC 2.7.1.26
   ATP + riboflavin → ADP + FMN + H+  (system)
   Genes: NQ514_RS06770 [WP_007287251.1]

roseoflavin biosynthesis
1. riboflavin kinase, EC 2.7.1.26
   ATP + riboflavin → ADP + FMN + H+  (system)
   Genes: NQ514_RS06770 [WP_007287251.1]

oleandomycin activation/inactivation
1. glucosyl-oleandomycin-exporting ATPase, EC 7.6.2.2
   ATP + H2O → ADP + H+ + phosphate  (system)
   Genes: NQ514_RS12880 [WP_007286319.1] or NQ514_RS07085 [WP_007287189.1] or abc-f [WP_039905389.1]

carbon tetrachloride degradation I
1. cytochrome P-450cam;cometabolic reductive dechlorination of carbon tetrachloride;carbon tetrachloride dehalogenase
   carbon tetrachloride + oxygen + 5 H+ + 6 Reduced-Putidaredoxins → chloride + chloroform + 6 Oxidized-Putidaredoxins + 2 H2O  (system)
   Genes: acsC [WP_007286360.1] or acsD [WP_007286361.1]
2. cometabolic reductive dechlorination of chloroform;chloroform dehalogenase
   chloroform + A(H2) → an oxidized electron carrier + chloride + dichloromethane + H+  (system)
   Genes: acsC [WP_007286360.1] or acsD [WP_007286361.1]

dissimilatory sulfate reduction I (to hydrogen sufide))
1. dissimilatory sulfite reductase, EC 1.8.99.5
   A(H2) + DsrC-L-Cysteine + 2 H+ + sulfite → an oxidized electron carrier + DsrC-trisulfides + 3 H2O  (system)
   Genes: asrA [WP_007287695.1] or asrB [WP_143752442.1]
2. sulfate adenylyltransferase;ATP sulfurylase, EC 2.7.7.4
   ATP + H+ + sulfate ⇌ adenosine 5'-phosphosulfate + diphosphate  (system)
   Genes: tuf [WP_007285284.1]

superpathway of tetrathionate reduction (Salmonella typhimurium)
1. dissimilatory sulfite reductase, EC 1.8.99.5
   A(H2) + DsrC-L-Cysteine + 2 H+ + sulfite → an oxidized electron carrier + DsrC-trisulfides + 3 H2O  (system)
   Genes: asrA [WP_007287695.1] or asrB [WP_143752442.1]

superpathway of thiosulfate metabolism (Desulfovibrio sulfodismutans)
1. dissimilatory sulfite reductase, EC 1.8.99.5
   A(H2) + DsrC-L-Cysteine + 2 H+ + sulfite → an oxidized electron carrier + DsrC-trisulfides + 3 H2O  (system)
   Genes: asrA [WP_007287695.1] or asrB [WP_143752442.1]

L-lysine degradation III
1. 5-aminovalerate aminotransferase;5-aminovalerate transaminase, EC 2.6.1.48
   2-oxoglutarate + 5-aminopentanoate ⇌ glutarate semialdehyde + L-glutamate  (system)
   Genes: NQ514_RS06925 [WP_007287220.1]

L-lysine degradation IV
1. 5-aminovalerate aminotransferase;5-aminovalerate transaminase, EC 2.6.1.48
   2-oxoglutarate + 5-aminopentanoate ⇌ glutarate semialdehyde + L-glutamate  (system)
   Genes: NQ514_RS06925 [WP_007287220.1]

L-lysine degradation X
1. 5-aminovalerate aminotransferase;5-aminovalerate transaminase, EC 2.6.1.48
   2-oxoglutarate + 5-aminopentanoate ⇌ glutarate semialdehyde + L-glutamate  (system)
   Genes: NQ514_RS06925 [WP_007287220.1]

pyrimidine nucleobases salvage I
1. uracil phosphoribosyltransferase, EC 2.4.2.9
   5-phospho-alpha-D-ribose 1-diphosphate + uracil → diphosphate + UMP  (system)
   Genes: upp [WP_007287634.1]

D-galactose degradation I (Leloir pathway)
1. UDP-glucose 4-epimerase;UDP-galactose 4-epimerase;UDP-D-glucose/UDP-D-galactose 4-epimerase;UDP-glucose-4-epimerase, EC 5.1.3.2
   UDP-alpha-D-glucose ⇌ UDP-alpha-D-galactose  (system)
   Genes: galE [WP_007287440.1]
2. phosphoglucomutase;alpha-phosphoglucomutase, EC 5.4.2.2
   alpha-D-glucopyranose 1-phosphate ⇌ D-glucose-6-phosphate  (system)
   Genes: NQ514_RS09075 [WP_039905999.1]

D-galactose degradation V (Leloir pathway)
1. UDP-glucose 4-epimerase;UDP-galactose 4-epimerase;UDP-D-glucose/UDP-D-galactose 4-epimerase;UDP-glucose-4-epimerase, EC 5.1.3.2
   UDP-alpha-D-glucose ⇌ UDP-alpha-D-galactose  (system)
   Genes: galE [WP_007287440.1]
2. phosphoglucomutase;alpha-phosphoglucomutase, EC 5.4.2.2
   alpha-D-glucopyranose 1-phosphate ⇌ D-glucose-6-phosphate  (system)
   Genes: NQ514_RS09075 [WP_039905999.1]

D-galactose detoxification
1. UDP-glucose 4-epimerase;UDP-galactose 4-epimerase;UDP-D-glucose/UDP-D-galactose 4-epimerase;UDP-glucose-4-epimerase, EC 5.1.3.2
   UDP-alpha-D-glucose ⇌ UDP-alpha-D-galactose  (system)
   Genes: galE [WP_007287440.1]

UDP-alpha-D-galactose biosynthesis
1. UDP-glucose 4-epimerase;UDP-galactose 4-epimerase;UDP-D-glucose/UDP-D-galactose 4-epimerase;UDP-glucose-4-epimerase, EC 5.1.3.2
   UDP-alpha-D-glucose ⇌ UDP-alpha-D-galactose  (system)
   Genes: galE [WP_007287440.1]

colanic acid building blocks biosynthesis
1. UDP-glucose 4-epimerase;UDP-galactose 4-epimerase;UDP-D-glucose/UDP-D-galactose 4-epimerase;UDP-glucose-4-epimerase, EC 5.1.3.2
   UDP-alpha-D-glucose ⇌ UDP-alpha-D-galactose  (system)
   Genes: galE [WP_007287440.1]

mycolyl-arabinogalactan-peptidoglycan complex biosynthesis
1. UDP-glucose 4-epimerase;UDP-galactose 4-epimerase;UDP-D-glucose/UDP-D-galactose 4-epimerase;UDP-glucose-4-epimerase, EC 5.1.3.2
   UDP-alpha-D-glucose ⇌ UDP-alpha-D-galactose  (system)
   Genes: galE [WP_007287440.1]

superpathway of UDP-glucose-derived O-antigen building blocks biosynthesis
1. UDP-glucose 4-epimerase;UDP-galactose 4-epimerase;UDP-D-glucose/UDP-D-galactose 4-epimerase;UDP-glucose-4-epimerase, EC 5.1.3.2
   UDP-alpha-D-glucose ⇌ UDP-alpha-D-galactose  (system)
   Genes: galE [WP_007287440.1]

UDP-N-acetyl-D-galactosamine biosynthesis I
1. UDP-N-acetylglucosamine C4-epimerase;UDP-N-acetylgalactosamine 4-epimerase;UDP-N-acetylglucosamine 4-epimerase;UDP-N-acetylglucosamine 4'-epimerase;UDP-N-acetyl-glucosamine 4-epimerase, EC 5.1.3.7
   UDP-N-acetyl-alpha-D-glucosamine ⇌ UDP-N-acetyl-alpha-D-galactosamine  (system)
   Genes: galE [WP_007287440.1]

sucrose degradation V (sucrose alpha-glucosidase)
1. triose phosphate isomerase;D-glyceraldehyde-3-phosphate aldose-ketose-isomerase;triosephosphate isomerase;triose-phosphate isomerase, EC 5.3.1.1
   D-glyceraldehyde 3-phosphate ⇌ glycerone phosphate  (system)
   Genes: NQ514_RS03685 [WP_007285546.1] or tpiA [WP_007285547.1] or NQ514_RS10105 [WP_007287748.1]

Methanobacterium thermoautotrophicum biosynthetic metabolism
1. pyruvate carboxylase, EC 6.4.1.1
   ATP + hydrogencarbonate + pyruvate → ADP + oxaloacetate + H+ + phosphate  (system)
   Genes: NQ514_RS00810 [WP_007285337.1] or NQ514_RS04785 [WP_007286049.1]

L-arginine degradation VI (arginase 2 pathway)
1. pyrroline-5-carboxylate reductase;PCA reductase, EC 1.5.1.2
   (S)-1-pyrroline-5-carboxylate + NADH-P-OR-NOP + 2 H+ → NAD(P)+ + L-proline  (system)
   Genes: proC [WP_007286660.1]

L-ornithine degradation II (Stickland reaction)
1. pyrroline-5-carboxylate reductase;PCA reductase, EC 1.5.1.2
   (S)-1-pyrroline-5-carboxylate + NADH-P-OR-NOP + 2 H+ → NAD(P)+ + L-proline  (system)
   Genes: proC [WP_007286660.1]

L-proline biosynthesis II (from arginine)
1. pyrroline-5-carboxylate reductase;PCA reductase, EC 1.5.1.2
   (S)-1-pyrroline-5-carboxylate + NADH-P-OR-NOP + 2 H+ → NAD(P)+ + L-proline  (system)
   Genes: proC [WP_007286660.1]
2. L-ornithine carbamoyltransferase;ornithine carbamoyltransferase, catabolic, EC 2.1.3.3
   carbamoyl phosphate + L-ornithine ⇌ L-citrulline + H+ + phosphate  (system)
   Genes: argF [WP_007287047.1]

4-amino-2-methyl-5-diphosphomethylpyrimidine biosynthesis
1. phosphomethylpyrimidine synthase, EC 4.1.99.17
   5-amino-1-(5-phospho-beta-D-ribosyl)imidazole + S-Adenosyl-L-methionine → 4-amino-2-methyl-5-(phosphooxymethyl)pyrimidine + carbon monoxide + 5'-deoxyadenosine + formate + L-methionine + 3 H+  (system)
   Genes: thiC [WP_007287543.1]
2. 4-amino-2-methyl-5-phosphomethylpyrimidine kinase;HMP-P kinase;4-amino-2-methyl-5-hydroxymethylpyrimidine phosphate kinase;hydroxymethylpyrimidine phosphate (HMP-P) kinase, EC 2.7.4.7
   4-amino-2-methyl-5-(phosphooxymethyl)pyrimidine + ATP → ADP + 4-amino-2-methyl-5-(diphosphooxymethyl)pyrimidine  (system)
   Genes: thiE [WP_007287129.1]

4-amino-2-methyl-5-diphosphomethylpyrimidine biosynthesis (yeast)
1. 4-amino-2-methyl-5-phosphomethylpyrimidine kinase;HMP-P kinase;4-amino-2-methyl-5-hydroxymethylpyrimidine phosphate kinase;hydroxymethylpyrimidine phosphate (HMP-P) kinase, EC 2.7.4.7
   4-amino-2-methyl-5-(phosphooxymethyl)pyrimidine + ATP → ADP + 4-amino-2-methyl-5-(diphosphooxymethyl)pyrimidine  (system)
   Genes: thiE [WP_007287129.1]
2. amidophosphoribosyltransferase;phosphoribosylpyrophosphate amidotransferase, EC 2.4.2.14
   5-phospho-beta-D-ribosylamine + L-glutamate + diphosphate ⇌ L-glutamine + 5-phospho-alpha-D-ribose 1-diphosphate + H2O  (system)
   Genes: purF [WP_022070932.1]

hydroxymethylpyrimidine salvage
1. HMP kinase;4-amino-2-methyl-5-hydroxymethylpyrimidine kinase;hydroxymethylpyrimidine (HMP) kinase, EC 2.7.1.49
   ATP + 4-amino-2-methyl-5-pyrimidinemethanol → ADP + 4-amino-2-methyl-5-(phosphooxymethyl)pyrimidine + H+  (system)
   Genes: thiE [WP_007287129.1]
2. 4-amino-2-methyl-5-phosphomethylpyrimidine kinase;HMP-P kinase;4-amino-2-methyl-5-hydroxymethylpyrimidine phosphate kinase;hydroxymethylpyrimidine phosphate (HMP-P) kinase, EC 2.7.4.7
   4-amino-2-methyl-5-(phosphooxymethyl)pyrimidine + ATP → ADP + 4-amino-2-methyl-5-(diphosphooxymethyl)pyrimidine  (system)
   Genes: thiE [WP_007287129.1]

(S)-propane-1,2-diol degradation
1. phosphate propionyltransferase;phosphate propanoyltransferase, EC 2.3.1.222
   propanoyl-CoA + phosphate ⇌ CoA + propanoyl phosphate  (system)
   Genes: pduL [WP_007287926.1]
   Evidence: PMID 17158662

pseudouridine degradation
1. pseudouridine kinase, EC 2.7.1.83
   ATP + pseudouridine → ADP + H+ + pseudouridine 5'-phosphate  (system)
   Genes: NQ514_RS08890 [WP_007286795.1]

L-cysteine biosynthesis IX (Trichomonas vaginalis)
1. phosphoserine transaminase;phosphoserine aminotransferase;3-phosphoserine aminotransferase, EC 2.6.1.52
   2-oxoglutarate + 3-phospho-L-serine ⇌ 3-phosphooxypyruvate + L-glutamate  (system)
   Genes: NQ514_RS12130 [WP_007286178.1] or NQ514_RS05885 [WP_039905937.1]
2. D-3-phosphoglycerate dehydrogenase, EC 1.1.1.95
   3-phospho-D-glycerate + NAD+ ⇌ 3-phosphooxypyruvate + NADH + H+  (system)
   Genes: NQ514_RS12125 [WP_039905657.1]

L-serine biosynthesis I
1. phosphoserine transaminase;phosphoserine aminotransferase;3-phosphoserine aminotransferase, EC 2.6.1.52
   2-oxoglutarate + 3-phospho-L-serine ⇌ 3-phosphooxypyruvate + L-glutamate  (system)
   Genes: NQ514_RS12130 [WP_007286178.1] or NQ514_RS05885 [WP_039905937.1]
2. D-3-phosphoglycerate dehydrogenase, EC 1.1.1.95
   3-phospho-D-glycerate + NAD+ ⇌ 3-phosphooxypyruvate + NADH + H+  (system)
   Genes: NQ514_RS12125 [WP_039905657.1]

thiamine salvage II
1. hydroxyethylthiazole kinase, EC 2.7.1.50
   ATP + 5-(2-hydroxyethyl)-4-methylthiazole → ADP + H+ + 4-methyl-5-(2-phosphooxyethyl)thiazole  (system)
   Genes: thiM [WP_007285251.1] or thiM [WP_039906131.1]
2. TMP diphosphorylase;thiamine-phosphate diphosphorylase;thiamine monophosphate pyrophosphorylase;thiamine phosphate synthase, EC 2.5.1.3
   4-amino-2-methyl-5-(diphosphooxymethyl)pyrimidine + H+ + 4-methyl-5-(2-phosphooxyethyl)thiazole → diphosphate + thiamine phosphate  (system)
   Genes: thiE [WP_007285252.1] or thiE [WP_007287129.1]

thiamine diphosphate biosynthesis IV (eukaryotes)
1. TMP diphosphorylase;thiamine-phosphate diphosphorylase;thiamine monophosphate pyrophosphorylase;thiamine phosphate synthase, EC 2.5.1.3
   4-amino-2-methyl-5-(diphosphooxymethyl)pyrimidine + H+ + 4-methyl-5-(2-phosphooxyethyl)thiazole → diphosphate + thiamine phosphate  (system)
   Genes: thiE [WP_007285252.1] or thiE [WP_007287129.1]

L-phenylalanine biosynthesis III (cytosolic, plants)
1. prephenate dehydratase, EC 4.2.1.51
   prephenate + H+ ⇌ CO2 + 3-phenyl-2-oxopropanoate + H2O  (system)
   Genes: NQ514_RS05055 [WP_007285992.1]

tetrapyrrole biosynthesis II (from glycine)
1. porphobilinogen synthase, EC 4.2.1.24
   2 5-aminolevulinate → porphobilinogen + H+ + 2 H2O  (system)
   Genes: hemB [WP_007286500.1]
2. porphobilinogen deaminase;hydroxymethylbilane synthase, EC 2.5.1.61
   4 porphobilinogen + H2O → 4 ammonium + preuroporphyrinogen  (system)
   Genes: hemC [WP_007286502.1]

D-galactosamine and N-acetyl-D-galactosamine degradation
1. 6-phosphotagatose kinase;D-tagatose-6-phosphate kinase, EC 2.7.1.144
   ATP + D-tagatofuranose 6-phosphate → ADP + H+ + D-tagatofuranose 1,6-bisphosphate  (system)
   Genes: pfkA [WP_007285449.1] or NQ514_RS11535 [WP_007287472.1]
2. tagatose-1,6-bisphosphate aldolase;D-tagatose-1,6-bisphosphate aldolase;D-tagatose-1,6-diphosphate aldolase, EC 4.1.2.40
   D-tagatofuranose 1,6-bisphosphate → glycerone phosphate + D-glyceraldehyde 3-phosphate  (system)
   Genes: fba [WP_007287474.1] or NQ514_RS10110 [WP_007287749.1]

N-acetyl-D-galactosamine degradation
1. 6-phosphotagatose kinase;D-tagatose-6-phosphate kinase, EC 2.7.1.144
   ATP + D-tagatofuranose 6-phosphate → ADP + H+ + D-tagatofuranose 1,6-bisphosphate  (system)
   Genes: pfkA [WP_007285449.1] or NQ514_RS11535 [WP_007287472.1]
2. tagatose-1,6-bisphosphate aldolase;D-tagatose-1,6-bisphosphate aldolase;D-tagatose-1,6-diphosphate aldolase, EC 4.1.2.40
   D-tagatofuranose 1,6-bisphosphate → glycerone phosphate + D-glyceraldehyde 3-phosphate  (system)
   Genes: fba [WP_007287474.1] or NQ514_RS10110 [WP_007287749.1]

galactitol degradation
1. 6-phosphotagatose kinase;D-tagatose-6-phosphate kinase, EC 2.7.1.144
   ATP + D-tagatofuranose 6-phosphate → ADP + H+ + D-tagatofuranose 1,6-bisphosphate  (system)
   Genes: pfkA [WP_007285449.1] or NQ514_RS11535 [WP_007287472.1]
2. tagatose-1,6-bisphosphate aldolase;D-tagatose-1,6-bisphosphate aldolase;D-tagatose-1,6-diphosphate aldolase, EC 4.1.2.40
   D-tagatofuranose 1,6-bisphosphate → glycerone phosphate + D-glyceraldehyde 3-phosphate  (system)
   Genes: fba [WP_007287474.1] or NQ514_RS10110 [WP_007287749.1]

chitin biosynthesis
1. phosphoglucomutase;alpha-phosphoglucomutase, EC 5.4.2.2
   alpha-D-glucopyranose 1-phosphate ⇌ D-glucose-6-phosphate  (system)
   Genes: NQ514_RS09075 [WP_039905999.1]
2. phosphohexose isomerase;phosphoglucose isomerase;glucose-6-phosphate isomerase;Glucose-6-phosphate isomerase;glucose 6-phosphate isomerase, EC 5.3.1.9
   D-glucose-6-phosphate ⇌ beta-D-fructofuranose 6-phosphate  (system)
   Genes: NQ514_RS03375 [WP_007285483.1]

glycogen biosynthesis III (from alpha-maltose 1-phosphate)
1. phosphoglucomutase;alpha-phosphoglucomutase, EC 5.4.2.2
   alpha-D-glucopyranose 1-phosphate ⇌ D-glucose-6-phosphate  (system)
   Genes: NQ514_RS09075 [WP_039905999.1]

glycogen degradation II
1. phosphoglucomutase;alpha-phosphoglucomutase, EC 5.4.2.2
   alpha-D-glucopyranose 1-phosphate ⇌ D-glucose-6-phosphate  (system)
   Genes: NQ514_RS09075 [WP_039905999.1]

starch degradation III
1. phosphoglucomutase;alpha-phosphoglucomutase, EC 5.4.2.2
   alpha-D-glucopyranose 1-phosphate ⇌ D-glucose-6-phosphate  (system)
   Genes: NQ514_RS09075 [WP_039905999.1]

starch degradation V
1. phosphoglucomutase;alpha-phosphoglucomutase, EC 5.4.2.2
   alpha-D-glucopyranose 1-phosphate ⇌ D-glucose-6-phosphate  (system)
   Genes: NQ514_RS09075 [WP_039905999.1]

streptomycin biosynthesis
1. phosphoglucomutase;alpha-phosphoglucomutase, EC 5.4.2.2
   alpha-D-glucopyranose 1-phosphate ⇌ D-glucose-6-phosphate  (system)
   Genes: NQ514_RS09075 [WP_039905999.1]

assimilatory sulfate reduction II
1. sulfate adenylyltransferase;ATP sulfurylase, EC 2.7.7.4
   ATP + H+ + sulfate ⇌ adenosine 5'-phosphosulfate + diphosphate  (system)
   Genes: tuf [WP_007285284.1]

assimilatory sulfate reduction III
1. sulfate adenylyltransferase;ATP sulfurylase, EC 2.7.7.4
   ATP + H+ + sulfate ⇌ adenosine 5'-phosphosulfate + diphosphate  (system)
   Genes: tuf [WP_007285284.1]

dissimilatory sulfate reduction II (to thiosulfate)
1. sulfate adenylyltransferase;ATP sulfurylase, EC 2.7.7.4
   ATP + H+ + sulfate ⇌ adenosine 5'-phosphosulfate + diphosphate  (system)
   Genes: tuf [WP_007285284.1]

sulfate activation for sulfonation
1. sulfate adenylyltransferase;ATP sulfurylase, EC 2.7.7.4
   ATP + H+ + sulfate ⇌ adenosine 5'-phosphosulfate + diphosphate  (system)
   Genes: tuf [WP_007285284.1]

sulfite oxidation III
1. sulfate adenylyltransferase;ATP sulfurylase, EC 2.7.7.4
   ATP + H+ + sulfate ⇌ adenosine 5'-phosphosulfate + diphosphate  (system)
   Genes: tuf [WP_007285284.1]

L-arginine degradation II (AST pathway)
1. succinylornithine transaminase, EC 2.6.1.81
   2-oxoglutarate + N2-succinyl-L-ornithine ⇌ N2-succinyl-L-glutamate 5-semialdehyde + L-glutamate  (system)
   Genes: NQ514_RS13730 [WP_007286493.1]

cardiolipin biosynthesis II
1. CDP-diacylglycerol glycerol-3-phosphate 3-phosphatidyltransferase;phosphatidylglycerophosphate synthase;CDP-diacylglycerol--glycerol-3-phosphate 3-phosphatidyltransferase;phosphatidylglycerolphosphate synthase, EC 2.7.8.5
   CDP-DAG + sn-glycerol 3-phosphate → CMP + 1-(3-sn-phosphatidyl)-sn-glycerol 3-phosphate + H+  (system)
   Genes: pgsA [WP_007287240.1]

cardiolipin biosynthesis III
1. CDP-diacylglycerol glycerol-3-phosphate 3-phosphatidyltransferase;phosphatidylglycerophosphate synthase;CDP-diacylglycerol--glycerol-3-phosphate 3-phosphatidyltransferase;phosphatidylglycerolphosphate synthase, EC 2.7.8.5
   CDP-DAG + sn-glycerol 3-phosphate → CMP + 1-(3-sn-phosphatidyl)-sn-glycerol 3-phosphate + H+  (system)
   Genes: pgsA [WP_007287240.1]

phosphatidylglycerol biosynthesis I (plastidic)
1. CDP-diacylglycerol glycerol-3-phosphate 3-phosphatidyltransferase;phosphatidylglycerophosphate synthase;CDP-diacylglycerol--glycerol-3-phosphate 3-phosphatidyltransferase;phosphatidylglycerolphosphate synthase, EC 2.7.8.5
   CDP-DAG + sn-glycerol 3-phosphate → CMP + 1-(3-sn-phosphatidyl)-sn-glycerol 3-phosphate + H+  (system)
   Genes: pgsA [WP_007287240.1]

phosphatidylglycerol biosynthesis II (non-plastidic)
1. CDP-diacylglycerol glycerol-3-phosphate 3-phosphatidyltransferase;phosphatidylglycerophosphate synthase;CDP-diacylglycerol--glycerol-3-phosphate 3-phosphatidyltransferase;phosphatidylglycerolphosphate synthase, EC 2.7.8.5
   CDP-DAG + sn-glycerol 3-phosphate → CMP + 1-(3-sn-phosphatidyl)-sn-glycerol 3-phosphate + H+  (system)
   Genes: pgsA [WP_007287240.1]

sulfoacetaldehyde degradation I
1. phosphate acetyltransferase;phosphotransacetylase, EC 2.3.1.8
   acetyl-CoA + phosphate ⇌ acetyl phosphate + CoA  (system)
   Genes: pduL [WP_007287926.1]

sulfolactate degradation II
1. phosphate acetyltransferase;phosphotransacetylase, EC 2.3.1.8
   acetyl-CoA + phosphate ⇌ acetyl phosphate + CoA  (system)
   Genes: pduL [WP_007287926.1]

1,5-anhydrofructose degradation
1. phosphohexose isomerase;phosphoglucose isomerase;glucose-6-phosphate isomerase;Glucose-6-phosphate isomerase;glucose 6-phosphate isomerase, EC 5.3.1.9
   D-glucose-6-phosphate ⇌ beta-D-fructofuranose 6-phosphate  (system)
   Genes: NQ514_RS03375 [WP_007285483.1]

D-sorbitol biosynthesis I
1. phosphohexose isomerase;phosphoglucose isomerase;glucose-6-phosphate isomerase;Glucose-6-phosphate isomerase;glucose 6-phosphate isomerase, EC 5.3.1.9
   D-glucose-6-phosphate ⇌ beta-D-fructofuranose 6-phosphate  (system)
   Genes: NQ514_RS03375 [WP_007285483.1]

GDP-mannose biosynthesis
1. phosphohexose isomerase;phosphoglucose isomerase;glucose-6-phosphate isomerase;Glucose-6-phosphate isomerase;glucose 6-phosphate isomerase, EC 5.3.1.9
   D-glucose-6-phosphate ⇌ beta-D-fructofuranose 6-phosphate  (system)
   Genes: NQ514_RS03375 [WP_007285483.1]

formaldehyde oxidation I
1. phosphohexose isomerase;phosphoglucose isomerase;glucose-6-phosphate isomerase;Glucose-6-phosphate isomerase;glucose 6-phosphate isomerase, EC 5.3.1.9
   D-glucose-6-phosphate ⇌ beta-D-fructofuranose 6-phosphate  (system)
   Genes: NQ514_RS03375 [WP_007285483.1]

sucrose biosynthesis III
1. phosphohexose isomerase;phosphoglucose isomerase;glucose-6-phosphate isomerase;Glucose-6-phosphate isomerase;glucose 6-phosphate isomerase, EC 5.3.1.9
   D-glucose-6-phosphate ⇌ beta-D-fructofuranose 6-phosphate  (system)
   Genes: NQ514_RS03375 [WP_007285483.1]

D-sorbitol degradation II
1. sorbitol-6-phosphate 2-dehydrogenase, EC 1.1.1.140
   D-sorbitol 6-phosphate + NAD+ ⇌ 6-O-phosphonato-D-fructose + NADH + H+  (system)
   Genes: NQ514_RS04580 [WP_007286090.1]

L-sorbose degradation
1. sorbitol-6-phosphate 2-dehydrogenase, EC 1.1.1.140
   D-sorbitol 6-phosphate + NAD+ ⇌ 6-O-phosphonato-D-fructose + NADH + H+  (system)
   Genes: NQ514_RS04580 [WP_007286090.1]

D-cycloserine biosynthesis
1. serine acetyltransferase;serine O-acetyltransferase, EC 2.3.1.30
   acetyl-CoA + L-serine → O-acetyl-L-serine + CoA  (system)
   Genes: epsC [WP_007287136.1]

L-cysteine biosynthesis VII (from S-sulfo-L-cysteine)
1. serine acetyltransferase;serine O-acetyltransferase, EC 2.3.1.30
   acetyl-CoA + L-serine → O-acetyl-L-serine + CoA  (system)
   Genes: epsC [WP_007287136.1]

seleno-amino acid biosynthesis (plants)
1. serine acetyltransferase;serine O-acetyltransferase, EC 2.3.1.30
   acetyl-CoA + L-serine → O-acetyl-L-serine + CoA  (system)
   Genes: epsC [WP_007287136.1]

L-citrulline degradation
1. L-ornithine carbamoyltransferase;ornithine carbamoyltransferase, catabolic, EC 2.1.3.3
   carbamoyl phosphate + L-ornithine ⇌ L-citrulline + H+ + phosphate  (system)
   Genes: argF [WP_007287047.1]

2'-deoxymugineic acid phytosiderophore biosynthesis
1. methionine adenosyltransferase;S-adenosylmethionine synthetase;S-adenosylmethionine synthase, EC 2.5.1.6
   ATP + L-methionine + H2O → diphosphate + phosphate + S-Adenosyl-L-methionine  (system)
   Genes: metK [WP_007285870.1]

L-methionine degradation I (to L-homocysteine)
1. methionine adenosyltransferase;S-adenosylmethionine synthetase;S-adenosylmethionine synthase, EC 2.5.1.6
   ATP + L-methionine + H2O → diphosphate + phosphate + S-Adenosyl-L-methionine  (system)
   Genes: metK [WP_007285870.1]

S-adenosyl-L-methionine biosynthesis
1. methionine adenosyltransferase;S-adenosylmethionine synthetase;S-adenosylmethionine synthase, EC 2.5.1.6
   ATP + L-methionine + H2O → diphosphate + phosphate + S-Adenosyl-L-methionine  (system)
   Genes: metK [WP_007285870.1]

S-adenosyl-L-methionine cycle II
1. methionine adenosyltransferase;S-adenosylmethionine synthetase;S-adenosylmethionine synthase, EC 2.5.1.6
   ATP + L-methionine + H2O → diphosphate + phosphate + S-Adenosyl-L-methionine  (system)
   Genes: metK [WP_007285870.1]

ethylene biosynthesis I (plants)
1. methionine adenosyltransferase;S-adenosylmethionine synthetase;S-adenosylmethionine synthase, EC 2.5.1.6
   ATP + L-methionine + H2O → diphosphate + phosphate + S-Adenosyl-L-methionine  (system)
   Genes: metK [WP_007285870.1]

NAD salvage pathway I (PNC VI cycle)
1. nicotinate mononucleotide adenylyltransferase;nicotinate-mononucleotide adenylyltransferase;nicotinamide mononucleotide adenylyltransferase;nicotinate nucleotide adenylyltransferase, EC 2.7.7.18
   ATP + beta-nicotinate D-ribonucleotide + H+ → nicotinate adenine dinucleotide + diphosphate  (system)
   Genes: nadD [WP_007286569.1]
2. glutamine-dependent NAD(+) synthetase;glutamine-dependent NAD synthase;NAD synthetase (glutamine dependent);NAD+ synthetase, glutamine dependent, EC 6.3.5.1
   ATP + nicotinate adenine dinucleotide + L-glutamine + H2O → AMP + L-glutamate + NAD+ + diphosphate + H+  (system)
   Genes: nadE [WP_007286308.1]

NAD salvage pathway V (PNC V cycle)
1. nicotinate mononucleotide adenylyltransferase;nicotinate-mononucleotide adenylyltransferase;nicotinamide mononucleotide adenylyltransferase;nicotinate nucleotide adenylyltransferase, EC 2.7.7.18
   ATP + beta-nicotinate D-ribonucleotide + H+ → nicotinate adenine dinucleotide + diphosphate  (system)
   Genes: nadD [WP_007286569.1]
2. glutamine-dependent NAD(+) synthetase;glutamine-dependent NAD synthase;NAD synthetase (glutamine dependent);NAD+ synthetase, glutamine dependent, EC 6.3.5.1
   ATP + nicotinate adenine dinucleotide + L-glutamine + H2O → AMP + L-glutamate + NAD+ + diphosphate + H+  (system)
   Genes: nadE [WP_007286308.1]

pyridine nucleotide cycling (plants)
1. nicotinate mononucleotide adenylyltransferase;nicotinate-mononucleotide adenylyltransferase;nicotinamide mononucleotide adenylyltransferase;nicotinate nucleotide adenylyltransferase, EC 2.7.7.18
   ATP + beta-nicotinate D-ribonucleotide + H+ → nicotinate adenine dinucleotide + diphosphate  (system)
   Genes: nadD [WP_007286569.1]
2. glutamine-dependent NAD(+) synthetase;glutamine-dependent NAD synthase;NAD synthetase (glutamine dependent);NAD+ synthetase, glutamine dependent, EC 6.3.5.1
   ATP + nicotinate adenine dinucleotide + L-glutamine + H2O → AMP + L-glutamate + NAD+ + diphosphate + H+  (system)
   Genes: nadE [WP_007286308.1]

peptidoglycan biosynthesis I (meso-diaminopimelate containing)
1. N-acetylglucosaminyl transferase, EC 2.4.1.227
   undecaprenyldiphospho-N-acetylmuramoyl-L-alanyl-gamma-D-glutamyl-meso-2,6-diaminopimeloyl-D-alanyl-D-alanine + UDP-N-acetyl-alpha-D-glucosamine ⇌ ditrans,octacis-undecaprenyldiphospho-[(N-acetyl-beta-D-glucosaminyl)-(1,4)-]-N-acetyl-alpha-D-muramoyl-L-alanyl-gamma-D-glutamyl-meso-2,6-diaminopimeloyl-D-alanyl-D-alanine + H+ + UDP  (system)
   Genes: murG [WP_007287888.1]

peptidoglycan maturation (meso-diaminopimelate containing)
1. peptidoglycan DD-transpeptidase, EC 3.4.16.4
   CPD-17927 + CPD-17931 → a nascent peptidoglycan with D,D cross-links (meso-diaminopimelate containing) + D-alanine  (system)
   Genes: NQ514_RS10085 [WP_007287744.1]
2. D-alanyl-D-alanine carboxypeptidase;peptidoglycan DD-carboxypeptidase, EC 3.4.16.4
   CPD-17927 + H2O → CPD-17926 + D-alanine  (system)
   Genes: NQ514_RS09635 [WP_007286641.1] or NQ514_RS06675 [WP_007287270.1] or NQ514_RS10085 [WP_007287744.1] or NQ514_RS10575 [WP_039906538.1]

galactolipid biosynthesis II
1. monoglucosyldiacylglycerol synthase;diacylglycerol beta-glucosyltransferase, EC 2.4.1.336
   UDP-alpha-D-glucose + 1,2-Diacyl-sn-glycerol → Glcbeta1->3acyl2Gro + H+ + UDP  (system)
   Genes: NQ514_RS01060 [WP_007285679.1] or NQ514_RS06890 [WP_007287227.1]

S-methyl-5'-thioadenosine degradation I
1. 5'-methylthioadenosine nucleosidase;MTA nucleosidase, EC 3.2.2.16
   S-methyl-5'-thioadenosine + H2O → adenine + 5-(methylsulfanyl)-alpha-D-ribose  (system)
   Genes: NQ514_RS10605 [WP_007287855.1]

S-methyl-5'-thioadenosine degradation IV
1. 5'-methylthioadenosine nucleosidase;MTA nucleosidase, EC 3.2.2.16
   S-methyl-5'-thioadenosine + H2O → adenine + 5-(methylsulfanyl)-alpha-D-ribose  (system)
   Genes: NQ514_RS10605 [WP_007287855.1]

formaldehyde oxidation VII (THF pathway)
1. NADP-dependent methylene tetrahydrofolate dehydrogenase;NADP+-dependent methylenetetrahydrofolate dehydrogenase;NADP-dependent methylenetetrahydrofolate dehydrogenase;5,10-methylenetetrahydrofolate:NADP+ oxidoreductase, EC 1.5.1.5
   (-)CH2H4folate + NADP+ ⇌ 5-10-METHENYL-THF-GLU-N + NADPH  (system)
   Genes: NQ514_RS13110 [WP_007286366.1]
2. methenyl tetrahydrofolate cyclohydrolase;methenyltetrahydrofolate cyclohydrolase;5,10-methenyltetrahydrofolate 5-hydrolase (decyclizing);5,10-methenyl-tetrahydropteroyl-[gamma-Glu] 5-hydrolase (decyclizing), EC 3.5.4.9
   5-10-METHENYL-THF-GLU-N + H2O ⇌ FORMYL-THF-GLU-N + H+  (system)
   Genes: NQ514_RS05495 [WP_007285900.1] or NQ514_RS13110 [WP_007286366.1] or NQ514_RS13115 [WP_007286367.1]

3-hydroxy-L-homotyrosine biosynthesis
1. 2-(4-hydroxybenzyl)-malate synthase
   acetyl-CoA + 3-(4-hydroxyphenyl)pyruvate + H2O → CoA + 2-(4-hydroxybenzyl)-malate + H+  (system)
   Genes: leuA [WP_007286235.1]
   Evidence: PMID 22998630

mannitol degradation I
1. mannitol-1-phosphate 5-dehydrogenase, EC 1.1.1.17
   D-mannitol 1-phosphate + NAD+ ⇌ beta-D-fructofuranose 6-phosphate + NADH + H+  (system)
   Genes: NQ514_RS02080 [WP_007285878.1]
   Evidence: PMID 9309770

C4 photosynthetic carbon assimilation cycle, NADP-ME type
1. malate dehydrogenase (oxaloacetate-decarboxylating) (NADP+), EC 1.1.1.40
   (S)-malate + NADP+ → CO2 + NADPH + pyruvate  (system)
   Genes: NQ514_RS12015 [WP_007286155.1]